modelSCE_Humantransferin (edkerk/pcSecYeastSpecies): Reactions with no subsystem (part 35 of 128)
Organism: Saccharomyces cerevisiae S288C
21260 reactions and 874 genes.

- 1834 H2O + 1834 ATP + YIL013C_subunit -> 1834 H+ + 1834 phosphate + 69 L-glutamate + 33 L-methionine + 80 L-alanine + 51 L-glutamine + 1834 ADP + 67 L-aspartate + 69 L-glycine + 50 L-arginine + 71 L-asparagine + 124 L-serine + 33 L-cysteine + 35 L-histidine + 98 L-isoleucine + 52 L-proline + 86 L-threonine + 20 L-tryptophan + 65 L-tyrosine + 143 L-leucine + 76 L-lysine + 98 L-phenylalanine + 92 L-valine in the cytoplasm. r_YIL013C_subunit_degradation, no gene assigned.
- 4 GDP-alpha-D-mannose + YIL013C_M8 -> 4 GDP + YIL013C_M8_GNG_G1 in the Golgi. YIL013C M8 GLNG Golgi N linked glycosylation I sec Och1p complex, no gene assigned.
- 36 GDP-alpha-D-mannose + YIL013C_M8_GNG_G1 -> 36 GDP + YIL013C_M8_GNG_G2 in the Golgi. YIL013C M8 GLNG Golgi N linked glycosylation II sec MPOLI complex, no gene assigned.
- 120 GDP-alpha-D-mannose + YIL013C_M8_GNG_G2 -> 120 GDP + YIL013C_M8_GNG_G3 in the Golgi. YIL013C M8 GLNG Golgi N linked glycosylation III sec MPoLII complex, no gene assigned.
- 4 GDP-alpha-D-mannose + YIL013C_M8_GNG_G3 -> 4 GDP + YIL013C_M8_GNG_G4 in the Golgi. YIL013C M8 GLNG Golgi N linked glycosylation II sec Mnn1p Mnn2p Mnn5p complex, no gene assigned.
- YIL013C_M8_GNG_G4 -> YIL013C_M8_GNG_G4_mature in the Golgi. YIL013C_M8_GNG_G4 Mature, no gene assigned.
- YIL023C_misfolding -> YIL023C_subunit in the cytoplasm. YIL023C_degradation_misfolding_c, no gene assigned.
- 422 H2O + 422 ATP + YIL023C_subunit -> 422 H+ + 422 phosphate + 11 L-glutamate + 10 L-methionine + 27 L-alanine + 11 L-glutamine + 422 ADP + 11 L-aspartate + 24 L-glycine + 7 L-arginine + 12 L-asparagine + 35 L-serine + 3 L-cysteine + 18 L-histidine + 27 L-isoleucine + 10 L-proline + 21 L-threonine + 2 L-tryptophan + 5 L-tyrosine + 38 L-leucine + 10 L-lysine + 22 L-phenylalanine + 22 L-valine in the cytoplasm. r_YIL023C_subunit_degradation, no gene assigned.
- 3 GDP-alpha-D-mannose + YIL023C_M8 -> 3 GDP + YIL023C_M8_GNG_G1 in the Golgi. YIL023C M8 GLNG Golgi N linked glycosylation I sec Och1p complex, no gene assigned.
- 27 GDP-alpha-D-mannose + YIL023C_M8_GNG_G1 -> 27 GDP + YIL023C_M8_GNG_G2 in the Golgi. YIL023C M8 GLNG Golgi N linked glycosylation II sec MPOLI complex, no gene assigned.
- 90 GDP-alpha-D-mannose + YIL023C_M8_GNG_G2 -> 90 GDP + YIL023C_M8_GNG_G3 in the Golgi. YIL023C M8 GLNG Golgi N linked glycosylation III sec MPoLII complex, no gene assigned.
- 3 GDP-alpha-D-mannose + YIL023C_M8_GNG_G3 -> 3 GDP + YIL023C_M8_GNG_G4 in the Golgi. YIL023C M8 GLNG Golgi N linked glycosylation II sec Mnn1p Mnn2p Mnn5p complex, no gene assigned.
- YIL023C_M8_GNG_G4 -> YIL023C_M8_GNG_G4_mature in the Golgi. YIL023C_M8_GNG_G4 Mature, no gene assigned.
- 7 H2O + 7 ATP + YIL043C -> 7 H+ + 7 phosphate + 7 ADP + YIL043C_misf in the endoplasmic reticulum. YIL043C ERAD misfold sec Kar2p complex, no gene assigned.
- YIL043C_misf -> YIL043C_misf_G1 in the endoplasmic reticulum. YIL043C_ERAD2B, no gene assigned.
- YIL043C_misf_G1 -> YIL043C_misf_G2 in the endoplasmic reticulum. YIL043C_ER no real function3, no gene assigned.
- YIL043C_misf_G2 -> YIL043C_misf_G3 in the endoplasmic reticulum. YIL043C_ER no real function4, no gene assigned.
- YIL043C_misf_G3 -> YIL043C_misf_G4 in the endoplasmic reticulum. YIL043C_GPImisfoldII, no gene assigned.
- YIL043C_misf_G4 -> YIL043C_misf_G5 in the endoplasmic reticulum. YIL043C sec Cue1p Ubc6p Ubc7p Hrd1p Hrd3p Der1p complex, no gene assigned.
- YIL043C_misf_G4 -> YIL043C_misf_G5 in the endoplasmic reticulum. YIL043C_ERADM2_sec_Cue1p_Ubc6p_Ubc7p_Doa10p_complex, no gene assigned.
- YIL043C_misf -> YIL043C_misf2 in the endoplasmic reticulum. YIL043C_cycle_accumulation, no gene assigned.
- 70 H2O + 70 ATP + YIL043C_misf2 -> 70 H+ + 70 phosphate + 70 ADP + YIL043C_misfolding_acc in the endoplasmic reticulum. YIL043C cycle accumulation sec acc kar2p complex, no gene assigned.
- YIL043C_misf_G6 -> YIL043C_misfolding in the cytoplasm. YIL043C ERAD sec Dsk2p Rad23p Uba1p complex, no gene assigned.
- YIL043C_misfolding -> YIL043C_subunit in the cytoplasm. YIL043C_degradation_misfolding_c, no gene assigned.
- 341 H2O + 341 ATP + YIL043C_subunit -> 341 H+ + 341 phosphate + 11 L-glutamate + 11 L-methionine + 12 L-alanine + 7 L-glutamine + 341 ADP + 18 L-aspartate + 22 L-glycine + 10 L-arginine + 10 L-asparagine + 15 L-serine + 2 L-cysteine + 8 L-histidine + 22 L-isoleucine + 17 L-proline + 16 L-threonine + L-tryptophan + 9 L-tyrosine + 21 L-leucine + 23 L-lysine + 10 L-phenylalanine + 19 L-valine in the cytoplasm. r_YIL043C_subunit_degradation, no gene assigned.
- H2O + GTP + YIL043C -> H+ + phosphate + GDP + YIL043C_COP_coated in the endoplasmic reticulum. YIL043C_COPII_TransM_ERGL1B_sec_Sec12p_Sar1p_Sec23p_Sec24p_Bet1p_Bos1p_complex Pre budding complex forming for soluble proteins, no gene assigned.
- YIL043C -> YIL043C_mature in the Golgi. YIL043C Mature, no gene assigned.
- 29 H2O + 29 ATP + YIL048W -> 29 H+ + 29 phosphate + 29 ADP + YIL048W_misf in the endoplasmic reticulum. YIL048W ERAD misfold sec Kar2p complex, no gene assigned.
- YIL048W_misf -> YIL048W_misf_G1 in the endoplasmic reticulum. YIL048W_ERAD2B, no gene assigned.
- YIL048W_misf_G1 -> YIL048W_misf_G2 in the endoplasmic reticulum. YIL048W_ER no real function3, no gene assigned.
- YIL048W_misf_G2 -> YIL048W_misf_G3 in the endoplasmic reticulum. YIL048W_ER no real function4, no gene assigned.
- YIL048W_misf_G3 -> YIL048W_misf_G4 in the endoplasmic reticulum. YIL048W_GPImisfoldII, no gene assigned.
- YIL048W_misf_G4 -> YIL048W_misf_G5 in the endoplasmic reticulum. YIL048W sec Cue1p Ubc6p Ubc7p Hrd1p Hrd3p Der1p complex, no gene assigned.
- YIL048W_misf_G4 -> YIL048W_misf_G5 in the endoplasmic reticulum. YIL048W_ERADM2_sec_Cue1p_Ubc6p_Ubc7p_Doa10p_complex, no gene assigned.
- YIL048W_misf -> YIL048W_misf2 in the endoplasmic reticulum. YIL048W_cycle_accumulation, no gene assigned.
- 290 H2O + 290 ATP + YIL048W_misf2 -> 290 H+ + 290 phosphate + 290 ADP + YIL048W_misfolding_acc in the endoplasmic reticulum. YIL048W cycle accumulation sec acc kar2p complex, no gene assigned.
- YIL048W_misf_G6 -> YIL048W_misfolding in the cytoplasm. YIL048W ERAD sec Dsk2p Rad23p Uba1p complex, no gene assigned.
- YIL048W_misfolding -> YIL048W_subunit in the cytoplasm. YIL048W_degradation_misfolding_c, no gene assigned.
- 1496 H2O + 1496 ATP + YIL048W_subunit -> 1496 H+ + 1496 phosphate + 60 L-glutamate + 26 L-methionine + 65 L-alanine + 41 L-glutamine + 1496 ADP + 73 L-aspartate + 47 L-glycine + 49 L-arginine + 60 L-asparagine + 104 L-serine + 17 L-cysteine + 29 L-histidine + 79 L-isoleucine + 37 L-proline + 79 L-threonine + 12 L-tryptophan + 44 L-tyrosine + 129 L-leucine + 68 L-lysine + 52 L-phenylalanine + 81 L-valine in the cytoplasm. r_YIL048W_subunit_degradation, no gene assigned.
- H2O + GTP + YIL048W -> H+ + phosphate + GDP + YIL048W_COP_coated in the endoplasmic reticulum. YIL048W_COPII_TransM_ERGL1B_sec_Sec12p_Sar1p_Sec23p_Sec24p_Bet1p_Bos1p_complex Pre budding complex forming for soluble proteins, no gene assigned.
- YIL048W -> YIL048W_mature in the Golgi. YIL048W Mature, no gene assigned.
- 21.75 H2O + 21.75 ATP + YIL066C -> 21.75 H+ + 21.75 phosphate + 21.75 ADP + YIL066C_Kar2ATPcplx in the endoplasmic reticulum. YIL066C_DSB_PDI_BIP_NEFS_complex Formation of folding complex with Kar2ATP and disulfide bond formation, no gene assigned.
- YIL066C_DSB_misf_G6 -> YIL066C_misfolding in the cytoplasm. YIL066C DSB ERAD sec Dsk2p Rad23p Uba1p complex, no gene assigned.
- YIL066C_misfolding -> YIL066C_subunit in the cytoplasm. YIL066C_degradation_misfolding_c, no gene assigned.
- 1129 H2O + 1129 ATP + YIL066C_subunit -> 1129 H+ + 1129 phosphate + 58 L-glutamate + 27 L-methionine + 70 L-alanine + 34 L-glutamine + 1129 ADP + 49 L-aspartate + 48 L-glycine + 39 L-arginine + 41 L-asparagine + 66 L-serine + 13 L-cysteine + 19 L-histidine + 58 L-isoleucine + 41 L-proline + 61 L-threonine + 12 L-tryptophan + 37 L-tyrosine + 67 L-leucine + 51 L-lysine + 31 L-phenylalanine + 48 L-valine in the cytoplasm. r_YIL066C_subunit_degradation, no gene assigned.
- YIL066C_DSB -> YIL066C_DSB_mature in the Golgi. YIL066C_DSB Mature, no gene assigned.
- YIL094C_peptide -> YIL094C_folding in the mitochondrion. YIL094C folding into m, no gene assigned.
- YIL094C_folding -> YIL094C_misfolding in the mitochondrion. YIL094C Misfolding, no gene assigned.
- YIL094C_misfolding -> YIL094C_subunit in the mitochondrion. YIL094C Misfolding, no gene assigned.
- 14 H2O + 14 ATP + YIL099W -> 14 H+ + 14 phosphate + 14 ADP + YIL099W_misf in the endoplasmic reticulum. YIL099W ERAD misfold sec Kar2p complex, no gene assigned.
- YIL099W_misf -> YIL099W_misf_G1 in the endoplasmic reticulum. YIL099W_ERAD2B, no gene assigned.
- YIL099W_misf_G1 -> YIL099W_misf_G2 in the endoplasmic reticulum. YIL099W_ER no real function3, no gene assigned.
- YIL099W_misf_G2 -> YIL099W_misf_G3 in the endoplasmic reticulum. YIL099W_ER no real function4, no gene assigned.
- YIL099W_misf_G3 -> YIL099W_misf_G4 in the endoplasmic reticulum. YIL099W_GPImisfoldII, no gene assigned.
- YIL099W_misf_G4 -> YIL099W_misf_G5 in the endoplasmic reticulum. YIL099W_Survaliancecplx formation of misfoled protein_Yos9p_Hrd3p_Hrd1p_Usa1p_Der1p, no gene assigned.
- YIL099W_misf -> YIL099W_misf2 in the endoplasmic reticulum. YIL099W_cycle_accumulation, no gene assigned.
- 140 H2O + 140 ATP + YIL099W_misf2 -> 140 H+ + 140 phosphate + 140 ADP + YIL099W_misfolding_acc in the endoplasmic reticulum. YIL099W cycle accumulation sec acc kar2p complex, no gene assigned.
- YIL099W_misf_G6 -> YIL099W_misfolding in the cytoplasm. YIL099W ERAD sec Dsk2p Rad23p Uba1p complex, no gene assigned.
- YIL099W_misfolding -> YIL099W_subunit in the cytoplasm. YIL099W_degradation_misfolding_c, no gene assigned.
- 686 H2O + 686 ATP + YIL099W_subunit -> 686 H+ + 686 phosphate + 22 L-glutamate + 8 L-methionine + 36 L-alanine + 25 L-glutamine + 686 ADP + 37 L-aspartate + 37 L-glycine + 16 L-arginine + 34 L-asparagine + 47 L-serine + 2 L-cysteine + 14 L-histidine + 37 L-isoleucine + 22 L-proline + 32 L-threonine + 13 L-tryptophan + 23 L-tyrosine + 50 L-leucine + 16 L-lysine + 28 L-phenylalanine + 30 L-valine in the cytoplasm. r_YIL099W_subunit_degradation, no gene assigned.
- H2O + GTP + YIL099W -> H+ + phosphate + GDP + YIL099W_COP_coated in the endoplasmic reticulum. YIL099W_s_COPII_normal_ERGL1A_sec_Sec12p_Sar1p_Sec23p_Sec24p_Erv29p_Bet1p_Bos1p_complex Pre budding complex forming for soluble proteins, no gene assigned.
- YIL099W -> YIL099W_mature in the Golgi. YIL099W Mature, no gene assigned.
- YIL111W_peptide -> YIL111W_folding in the mitochondrion. YIL111W folding into m, no gene assigned.
- YIL111W_folding -> YIL111W_misfolding in the mitochondrion. YIL111W Misfolding, no gene assigned.
- YIL111W_misfolding -> YIL111W_subunit in the mitochondrion. YIL111W Misfolding, no gene assigned.
- 7 H2O + 7 ATP + YIL124W -> 7 H+ + 7 phosphate + 7 ADP + YIL124W_misf in the endoplasmic reticulum. YIL124W ERAD misfold sec Kar2p complex, no gene assigned.
- YIL124W_misf -> YIL124W_misf_G1 in the endoplasmic reticulum. YIL124W_ERAD2B, no gene assigned.
- YIL124W_misf_G1 -> YIL124W_misf_G2 in the endoplasmic reticulum. YIL124W_ER no real function3, no gene assigned.
- YIL124W_misf_G2 -> YIL124W_misf_G3 in the endoplasmic reticulum. YIL124W_ER no real function4, no gene assigned.
- YIL124W_misf_G3 -> YIL124W_misf_G4 in the endoplasmic reticulum. YIL124W_GPImisfoldII, no gene assigned.
- YIL124W_misf_G4 -> YIL124W_misf_G5 in the endoplasmic reticulum. YIL124W_Survaliancecplx formation of misfoled protein_Yos9p_Hrd3p_Hrd1p_Usa1p_Der1p, no gene assigned.
- YIL124W_misf -> YIL124W_misf2 in the endoplasmic reticulum. YIL124W_cycle_accumulation, no gene assigned.
- 70 H2O + 70 ATP + YIL124W_misf2 -> 70 H+ + 70 phosphate + 70 ADP + YIL124W_misfolding_acc in the endoplasmic reticulum. YIL124W cycle accumulation sec acc kar2p complex, no gene assigned.
- YIL124W_misf_G6 -> YIL124W_misfolding in the cytoplasm. YIL124W ERAD sec Dsk2p Rad23p Uba1p complex, no gene assigned.
- YIL124W_misfolding -> YIL124W_subunit in the cytoplasm. YIL124W_degradation_misfolding_c, no gene assigned.
- 386 H2O + 386 ATP + YIL124W_subunit -> 386 H+ + 386 phosphate + 14 L-glutamate + 9 L-methionine + 29 L-alanine + 9 L-glutamine + 386 ADP + 16 L-aspartate + 20 L-glycine + 12 L-arginine + 16 L-asparagine + 19 L-serine + 4 L-cysteine + 3 L-histidine + 18 L-isoleucine + 15 L-proline + 13 L-threonine + L-tryptophan + 11 L-tyrosine + 25 L-leucine + 27 L-lysine + 17 L-phenylalanine + 20 L-valine in the cytoplasm. r_YIL124W_subunit_degradation, no gene assigned.
- H2O + GTP + YIL124W -> H+ + phosphate + GDP + YIL124W_COP_coated in the endoplasmic reticulum. YIL124W_s_COPII_normal_ERGL1A_sec_Sec12p_Sar1p_Sec23p_Sec24p_Erv29p_Bet1p_Bos1p_complex Pre budding complex forming for soluble proteins, no gene assigned.
- YIL124W -> YIL124W_mature in the Golgi. YIL124W Mature, no gene assigned.
- YIL124W_mature -> YIL124W_folding in the endoplasmic reticulum. YIL124W_mature_GLER3_final demand, no gene assigned.
- YIL125W_peptide -> YIL125W_folding in the mitochondrion. YIL125W folding into m, no gene assigned.
- YIL125W_folding -> YIL125W_misfolding in the mitochondrion. YIL125W Misfolding, no gene assigned.
- YIL125W_misfolding -> YIL125W_subunit in the mitochondrion. YIL125W Misfolding, no gene assigned.
- YIL134W_peptide -> YIL134W_folding in the mitochondrion. YIL134W folding into m, no gene assigned.
- YIL134W_folding -> YIL134W_misfolding in the mitochondrion. YIL134W Misfolding, no gene assigned.
- YIL134W_misfolding -> YIL134W_subunit in the mitochondrion. YIL134W Misfolding, no gene assigned.
- YIL155C_peptide -> YIL155C_folding in the mitochondrion. YIL155C folding into m, no gene assigned.
- YIL155C_folding -> YIL155C_misfolding in the mitochondrion. YIL155C Misfolding, no gene assigned.
- YIL155C_misfolding -> YIL155C_subunit in the mitochondrion. YIL155C Misfolding, no gene assigned.
- YIL160C_peptide -> YIL160C_folding in the mitochondrion. YIL160C folding into m, no gene assigned.
- YIL160C_folding -> YIL160C_misfolding in the mitochondrion. YIL160C Misfolding, no gene assigned.
- YIL160C_misfolding -> YIL160C_subunit in the mitochondrion. YIL160C Misfolding, no gene assigned.
- YIL162W_misfolding -> YIL162W_subunit in the cytoplasm. YIL162W_degradation_misfolding_c, no gene assigned.
- 666 H2O + 666 ATP + YIL162W_subunit -> 666 H+ + 666 phosphate + 30 L-glutamate + 11 L-methionine + 29 L-alanine + 18 L-glutamine + 666 ADP + 32 L-aspartate + 30 L-glycine + 13 L-arginine + 44 L-asparagine + 47 L-serine + 2 L-cysteine + 4 L-histidine + 18 L-isoleucine + 26 L-proline + 39 L-threonine + 16 L-tryptophan + 31 L-tyrosine + 34 L-leucine + 25 L-lysine + 36 L-phenylalanine + 29 L-valine in the cytoplasm. r_YIL162W_subunit_degradation, no gene assigned.
- 13 GDP-alpha-D-mannose + YIL162W_M8 -> 13 GDP + YIL162W_M8_GNG_G1 in the Golgi. YIL162W M8 GLNG Golgi N linked glycosylation I sec Och1p complex, no gene assigned.
- 117 GDP-alpha-D-mannose + YIL162W_M8_GNG_G1 -> 117 GDP + YIL162W_M8_GNG_G2 in the Golgi. YIL162W M8 GLNG Golgi N linked glycosylation II sec MPOLI complex, no gene assigned.
- 390 GDP-alpha-D-mannose + YIL162W_M8_GNG_G2 -> 390 GDP + YIL162W_M8_GNG_G3 in the Golgi. YIL162W M8 GLNG Golgi N linked glycosylation III sec MPoLII complex, no gene assigned.
- 13 GDP-alpha-D-mannose + YIL162W_M8_GNG_G3 -> 13 GDP + YIL162W_M8_GNG_G4 in the Golgi. YIL162W M8 GLNG Golgi N linked glycosylation II sec Mnn1p Mnn2p Mnn5p complex, no gene assigned.
- YIL162W_M8_GNG_G4 -> YIL162W_M8_GNG_G4_mature in the Golgi. YIL162W_M8_GNG_G4 Mature, no gene assigned.
- 16 H2O + 16 ATP + YIR028W -> 16 H+ + 16 phosphate + 16 ADP + YIR028W_misf in the endoplasmic reticulum. YIR028W ERAD misfold sec Kar2p complex, no gene assigned.
- YIR028W_misf -> YIR028W_misf_G1 in the endoplasmic reticulum. YIR028W_ERAD2B, no gene assigned.
- YIR028W_misf_G1 -> YIR028W_misf_G2 in the endoplasmic reticulum. YIR028W_ER no real function3, no gene assigned.
- YIR028W_misf_G2 -> YIR028W_misf_G3 in the endoplasmic reticulum. YIR028W_ER no real function4, no gene assigned.
- YIR028W_misf_G3 -> YIR028W_misf_G4 in the endoplasmic reticulum. YIR028W_GPImisfoldII, no gene assigned.
- YIR028W_misf_G4 -> YIR028W_misf_G5 in the endoplasmic reticulum. YIR028W_Survaliancecplx formation of misfoled protein_Yos9p_Hrd3p_Hrd1p_Usa1p_Der1p, no gene assigned.
- YIR028W_misf -> YIR028W_misf2 in the endoplasmic reticulum. YIR028W_cycle_accumulation, no gene assigned.
- 160 H2O + 160 ATP + YIR028W_misf2 -> 160 H+ + 160 phosphate + 160 ADP + YIR028W_misfolding_acc in the endoplasmic reticulum. YIR028W cycle accumulation sec acc kar2p complex, no gene assigned.
- YIR028W_misf_G6 -> YIR028W_misfolding in the cytoplasm. YIR028W ERAD sec Dsk2p Rad23p Uba1p complex, no gene assigned.
- YIR028W_misfolding -> YIR028W_subunit in the cytoplasm. YIR028W_degradation_misfolding_c, no gene assigned.
- 825 H2O + 825 ATP + YIR028W_subunit -> 825 H+ + 825 phosphate + 22 L-glutamate + 12 L-methionine + 54 L-alanine + 12 L-glutamine + 825 ADP + 23 L-aspartate + 42 L-glycine + 23 L-arginine + 36 L-asparagine + 44 L-serine + 14 L-cysteine + 8 L-histidine + 51 L-isoleucine + 28 L-proline + 32 L-threonine + 22 L-tryptophan + 29 L-tyrosine + 57 L-leucine + 25 L-lysine + 55 L-phenylalanine + 47 L-valine in the cytoplasm. r_YIR028W_subunit_degradation, no gene assigned.
- H2O + GTP + YIR028W -> H+ + phosphate + GDP + YIR028W_COP_coated in the endoplasmic reticulum. YIR028W_COPII_TransM_ERGL1B_sec_Sec12p_Sar1p_Sec23p_Sec24p_Bet1p_Bos1p_complex Pre budding complex forming for soluble proteins, no gene assigned.
- YIR028W -> YIR028W_mature in the Golgi. YIR028W Mature, no gene assigned.
- 4.1 H2O + 4.1 ATP + YIR037W -> 4.1 H+ + 4.1 phosphate + 4.1 ADP + YIR037W_Kar2ATPcplx in the endoplasmic reticulum. YIR037W_DSB_PDI_BIP_NEFS_complex Formation of folding complex with Kar2ATP and disulfide bond formation, no gene assigned.
- YIR037W_DSB_misf_G6 -> YIR037W_misfolding in the cytoplasm. YIR037W DSB ERAD sec Dsk2p Rad23p Uba1p complex, no gene assigned.
- YIR037W_misfolding -> YIR037W_subunit in the cytoplasm. YIR037W_degradation_misfolding_c, no gene assigned.
- 211 H2O + 211 ATP + YIR037W_subunit -> 211 H+ + 211 phosphate + 15 L-glutamate + 4 L-methionine + 4 L-alanine + 8 L-glutamine + 211 ADP + 7 L-aspartate + 14 L-glycine + 3 L-arginine + 6 L-asparagine + 10 L-serine + 3 L-cysteine + L-histidine + 8 L-isoleucine + 9 L-proline + 5 L-threonine + L-tryptophan + 8 L-tyrosine + 14 L-leucine + 21 L-lysine + 12 L-phenylalanine + 11 L-valine in the cytoplasm. r_YIR037W_subunit_degradation, no gene assigned.
- YIR037W_DSB -> YIR037W_DSB_mature in the Golgi. YIR037W_DSB Mature, no gene assigned.
- 6 H2O + 6 ATP + YIR038C -> 6 H+ + 6 phosphate + 6 ADP + YIR038C_misf in the endoplasmic reticulum. YIR038C ERAD misfold sec Kar2p complex, no gene assigned.
- YIR038C_misf -> YIR038C_misf_G1 in the endoplasmic reticulum. YIR038C_ERAD2B, no gene assigned.
- YIR038C_misf_G1 -> YIR038C_misf_G2 in the endoplasmic reticulum. YIR038C_ER no real function3, no gene assigned.
- YIR038C_misf_G2 -> YIR038C_misf_G3 in the endoplasmic reticulum. YIR038C_ER no real function4, no gene assigned.
- YIR038C_misf_G3 -> YIR038C_misf_G4 in the endoplasmic reticulum. YIR038C_GPImisfoldII, no gene assigned.
- YIR038C_misf_G4 -> YIR038C_misf_G5 in the endoplasmic reticulum. YIR038C_Survaliancecplx formation of misfoled protein_Yos9p_Hrd3p_Hrd1p_Usa1p_Der1p, no gene assigned.
- YIR038C_misf -> YIR038C_misf2 in the endoplasmic reticulum. YIR038C_cycle_accumulation, no gene assigned.
- 60 H2O + 60 ATP + YIR038C_misf2 -> 60 H+ + 60 phosphate + 60 ADP + YIR038C_misfolding_acc in the endoplasmic reticulum. YIR038C cycle accumulation sec acc kar2p complex, no gene assigned.
- YIR038C_misf_G6 -> YIR038C_misfolding in the cytoplasm. YIR038C ERAD sec Dsk2p Rad23p Uba1p complex, no gene assigned.
- YIR038C_misfolding -> YIR038C_subunit in the cytoplasm. YIR038C_degradation_misfolding_c, no gene assigned.
- 304 H2O + 304 ATP + YIR038C_subunit -> 304 H+ + 304 phosphate + 17 L-glutamate + 7 L-methionine + 18 L-alanine + 8 L-glutamine + 304 ADP + 14 L-aspartate + 11 L-glycine + 9 L-arginine + 7 L-asparagine + 21 L-serine + 7 L-histidine + 16 L-isoleucine + 13 L-proline + 3 L-threonine + 3 L-tryptophan + 11 L-tyrosine + 26 L-leucine + 19 L-lysine + 14 L-phenylalanine + 11 L-valine in the cytoplasm. r_YIR038C_subunit_degradation, no gene assigned.
- H2O + GTP + YIR038C -> H+ + phosphate + GDP + YIR038C_COP_coated in the endoplasmic reticulum. YIR038C_s_COPII_normal_ERGL1A_sec_Sec12p_Sar1p_Sec23p_Sec24p_Erv29p_Bet1p_Bos1p_complex Pre budding complex forming for soluble proteins, no gene assigned.
- YIR038C -> YIR038C_mature in the Golgi. YIR038C Mature, no gene assigned.
- YJL003W_peptide -> YJL003W_folding in the mitochondrion. YJL003W folding into m, no gene assigned.
- YJL003W_folding -> YJL003W_misfolding in the mitochondrion. YJL003W Misfolding, no gene assigned.
- YJL003W_misfolding -> YJL003W_subunit in the mitochondrion. YJL003W Misfolding, no gene assigned.
- YJL026W_peptide -> YJL026W_folding in the nucleus. YJL026W folding into n, no gene assigned.
- YJL026W_folding -> YJL026W_misfolding in the nucleus. YJL026W Misfolding, no gene assigned.
- YJL026W_misfolding -> YJL026W_subunit in the nucleus. YJL026W Misfolding, no gene assigned.
- YJL045W_peptide -> YJL045W_folding in the mitochondrion. YJL045W folding into m, no gene assigned.
- YJL045W_folding -> YJL045W_misfolding in the mitochondrion. YJL045W Misfolding, no gene assigned.
- YJL045W_misfolding -> YJL045W_subunit in the mitochondrion. YJL045W Misfolding, no gene assigned.
- YJL046W_peptide -> YJL046W_folding in the mitochondrion. YJL046W folding into m, no gene assigned.
- YJL046W_folding -> YJL046W_misfolding in the mitochondrion. YJL046W Misfolding, no gene assigned.
- YJL046W_misfolding -> YJL046W_subunit in the mitochondrion. YJL046W Misfolding, no gene assigned.
- 6-O-2-O-((2-aminoethyl)phosphoryl)-alpha-D-mannosyl-(1-2)-{alpha-D-mannosyl-2-O-((2-aminoethyl)phosphoryl)-(1-2)-alpha-D-mannosyl-(1-6)-2-O-((2-aminoethyl)phosphoryl)-alpha-D-mannosyl-(1-4)-alpha-D-glucosaminyl}-O-acyl-1-phosphatidyl-1D-myo-inositol + YJL062W -> H2O + YJL062W_GPI_G1 in the endoplasmic reticulum. YJL062W_GPI_the luminal part of the protein is attached to a GPI anchor via a phosphoethanolaminethe luminal part of the protein is attached to a GPI anchor via a phosphoethanolamine_GPIR_complex, no gene assigned.
- H2O + YJL062W_GPI_G2 -> oleate + YJL062W_GPI_G3 in the endoplasmic reticulum. YJL062W_GPI_removal of the unsaturated acyl chain at the sn-2 position of diacylglycerol to form lyso-GPI_Per1p, no gene assigned.
- hexacosanoyl-CoA + YJL062W_GPI_G3 -> H+ + coenzyme A + YJL062W_GPI_G4 in the endoplasmic reticulum. YJL062W_GPI_C26 saturated acyl chain is transferred to the sn-2 position_Gup1p, no gene assigned.
- YJL062W_misfolding -> YJL062W_subunit in the cytoplasm. YJL062W_degradation_misfolding_c, no gene assigned.
- 1037 H2O + 1037 ATP + YJL062W_subunit -> 1037 H+ + 1037 phosphate + 23 L-glutamate + 22 L-methionine + 45 L-alanine + 40 L-glutamine + 1037 ADP + 43 L-aspartate + 36 L-glycine + 17 L-arginine + 45 L-asparagine + 63 L-serine + 9 L-cysteine + 22 L-histidine + 67 L-isoleucine + 32 L-proline + 45 L-threonine + 24 L-tryptophan + 25 L-tyrosine + 98 L-leucine + 29 L-lysine + 62 L-phenylalanine + 52 L-valine in the cytoplasm. r_YJL062W_subunit_degradation, no gene assigned.
- 4 GDP-alpha-D-mannose + YJL062W_GPI_G6_M8 -> 4 GDP + YJL062W_GPI_G6_M8_GNG_G1 in the Golgi. YJL062W GPI G6 M8 GLNG Golgi N linked glycosylation I sec Och1p complex, no gene assigned.
- 36 GDP-alpha-D-mannose + YJL062W_GPI_G6_M8_GNG_G1 -> 36 GDP + YJL062W_GPI_G6_M8_GNG_G2 in the Golgi. YJL062W GPI G6 M8 GLNG Golgi N linked glycosylation II sec MPOLI complex, no gene assigned.
- 120 GDP-alpha-D-mannose + YJL062W_GPI_G6_M8_GNG_G2 -> 120 GDP + YJL062W_GPI_G6_M8_GNG_G3 in the Golgi. YJL062W GPI G6 M8 GLNG Golgi N linked glycosylation III sec MPoLII complex, no gene assigned.
- 4 GDP-alpha-D-mannose + YJL062W_GPI_G6_M8_GNG_G3 -> 4 GDP + YJL062W_GPI_G6_M8_GNG_G4 in the Golgi. YJL062W GPI G6 M8 GLNG Golgi N linked glycosylation II sec Mnn1p Mnn2p Mnn5p complex, no gene assigned.
- YJL062W_GPI_G6_M8_GNG_G4 -> YJL062W_GPI_G6_M8_GNG_G4_mature in the Golgi. YJL062W_GPI_G6_M8_GNG_G4 Mature, no gene assigned.
- YJL071W_peptide -> YJL071W_folding in the mitochondrion. YJL071W folding into m, no gene assigned.
- YJL071W_folding -> YJL071W_misfolding in the mitochondrion. YJL071W Misfolding, no gene assigned.
- YJL071W_misfolding -> YJL071W_subunit in the mitochondrion. YJL071W Misfolding, no gene assigned.
- 6-O-2-O-((2-aminoethyl)phosphoryl)-alpha-D-mannosyl-(1-2)-{alpha-D-mannosyl-2-O-((2-aminoethyl)phosphoryl)-(1-2)-alpha-D-mannosyl-(1-6)-2-O-((2-aminoethyl)phosphoryl)-alpha-D-mannosyl-(1-4)-alpha-D-glucosaminyl}-O-acyl-1-phosphatidyl-1D-myo-inositol + YJL091C -> H2O + YJL091C_GPI_G1 in the endoplasmic reticulum. YJL091C_GPI_the luminal part of the protein is attached to a GPI anchor via a phosphoethanolaminethe luminal part of the protein is attached to a GPI anchor via a phosphoethanolamine_GPIR_complex, no gene assigned.
- H2O + YJL091C_GPI_G2 -> oleate + YJL091C_GPI_G3 in the endoplasmic reticulum. YJL091C_GPI_removal of the unsaturated acyl chain at the sn-2 position of diacylglycerol to form lyso-GPI_Per1p, no gene assigned.
- hexacosanoyl-CoA + YJL091C_GPI_G3 -> H+ + coenzyme A + YJL091C_GPI_G4 in the endoplasmic reticulum. YJL091C_GPI_C26 saturated acyl chain is transferred to the sn-2 position_Gup1p, no gene assigned.
- YJL091C_GPI_G6_misf_G6 -> YJL091C_misfolding in the cytoplasm. YJL091C GPI G6 ERAD sec Dsk2p Rad23p Uba1p complex, no gene assigned.
- YJL091C_misfolding -> YJL091C_subunit in the cytoplasm. YJL091C_degradation_misfolding_c, no gene assigned.
- 637 H2O + 637 ATP + YJL091C_subunit -> 637 H+ + 637 phosphate + 13 L-glutamate + 9 L-methionine + 24 L-alanine + 9 L-glutamine + 637 ADP + 12 L-aspartate + 25 L-glycine + 16 L-arginine + 29 L-asparagine + 49 L-serine + 9 L-cysteine + 3 L-histidine + 39 L-isoleucine + 19 L-proline + 32 L-threonine + 10 L-tryptophan + 24 L-tyrosine + 75 L-leucine + 27 L-lysine + 37 L-phenylalanine + 30 L-valine in the cytoplasm. r_YJL091C_subunit_degradation, no gene assigned.
- YJL091C_GPI_G6 -> YJL091C_GPI_G6_mature in the Golgi. YJL091C_GPI_G6 Mature, no gene assigned.
- 5 H2O + 5 ATP + YJL097W -> 5 H+ + 5 phosphate + 5 ADP + YJL097W_misf in the endoplasmic reticulum. YJL097W ERAD misfold sec Kar2p complex, no gene assigned.
- YJL097W_misf -> YJL097W_misf_G1 in the endoplasmic reticulum. YJL097W_ERAD2B, no gene assigned.
- YJL097W_misf_G1 -> YJL097W_misf_G2 in the endoplasmic reticulum. YJL097W_ER no real function3, no gene assigned.
- YJL097W_misf_G2 -> YJL097W_misf_G3 in the endoplasmic reticulum. YJL097W_ER no real function4, no gene assigned.
- YJL097W_misf_G3 -> YJL097W_misf_G4 in the endoplasmic reticulum. YJL097W_GPImisfoldII, no gene assigned.
- YJL097W_misf_G4 -> YJL097W_misf_G5 in the endoplasmic reticulum. YJL097W sec Cue1p Ubc6p Ubc7p Hrd1p Hrd3p Der1p complex, no gene assigned.
- YJL097W_misf_G4 -> YJL097W_misf_G5 in the endoplasmic reticulum. YJL097W_ERADM2_sec_Cue1p_Ubc6p_Ubc7p_Doa10p_complex, no gene assigned.
- YJL097W_misf -> YJL097W_misf2 in the endoplasmic reticulum. YJL097W_cycle_accumulation, no gene assigned.
- 50 H2O + 50 ATP + YJL097W_misf2 -> 50 H+ + 50 phosphate + 50 ADP + YJL097W_misfolding_acc in the endoplasmic reticulum. YJL097W cycle accumulation sec acc kar2p complex, no gene assigned.
- YJL097W_misf_G6 -> YJL097W_misfolding in the cytoplasm. YJL097W ERAD sec Dsk2p Rad23p Uba1p complex, no gene assigned.
- YJL097W_misfolding -> YJL097W_subunit in the cytoplasm. YJL097W_degradation_misfolding_c, no gene assigned.
- 254 H2O + 254 ATP + YJL097W_subunit -> 254 H+ + 254 phosphate + 4 L-glutamate + 6 L-methionine + 14 L-alanine + 8 L-glutamine + 254 ADP + 10 L-glycine + 8 L-arginine + 6 L-asparagine + 16 L-serine + 2 L-cysteine + L-histidine + 18 L-isoleucine + 8 L-proline + 7 L-threonine + 3 L-tryptophan + 14 L-tyrosine + 33 L-leucine + 10 L-lysine + 11 L-phenylalanine + 18 L-valine in the cytoplasm. r_YJL097W_subunit_degradation, no gene assigned.
- H2O + GTP + YJL097W -> H+ + phosphate + GDP + YJL097W_COP_coated in the endoplasmic reticulum. YJL097W_COPII_TransM_ERGL1B_sec_Sec12p_Sar1p_Sec23p_Sec24p_Bet1p_Bos1p_complex Pre budding complex forming for soluble proteins, no gene assigned.
- YJL097W -> YJL097W_mature in the Golgi. YJL097W Mature, no gene assigned.
- 15 H2O + 15 ATP + YJL100W -> 15 H+ + 15 phosphate + 15 ADP + YJL100W_misf in the endoplasmic reticulum. YJL100W ERAD misfold sec Kar2p complex, no gene assigned.
- YJL100W_misf -> YJL100W_misf_G1 in the endoplasmic reticulum. YJL100W_ERAD2B, no gene assigned.
- YJL100W_misf_G1 -> YJL100W_misf_G2 in the endoplasmic reticulum. YJL100W_ER no real function3, no gene assigned.
- YJL100W_misf_G2 -> YJL100W_misf_G3 in the endoplasmic reticulum. YJL100W_ER no real function4, no gene assigned.
- YJL100W_misf_G3 -> YJL100W_misf_G4 in the endoplasmic reticulum. YJL100W_GPImisfoldII, no gene assigned.
- YJL100W_misf_G4 -> YJL100W_misf_G5 in the endoplasmic reticulum. YJL100W_Survaliancecplx formation of misfoled protein_Yos9p_Hrd3p_Hrd1p_Usa1p_Der1p, no gene assigned.
- YJL100W_misf -> YJL100W_misf2 in the endoplasmic reticulum. YJL100W_cycle_accumulation, no gene assigned.
- 150 H2O + 150 ATP + YJL100W_misf2 -> 150 H+ + 150 phosphate + 150 ADP + YJL100W_misfolding_acc in the endoplasmic reticulum. YJL100W cycle accumulation sec acc kar2p complex, no gene assigned.
- YJL100W_misf_G6 -> YJL100W_misfolding in the cytoplasm. YJL100W ERAD sec Dsk2p Rad23p Uba1p complex, no gene assigned.
- YJL100W_misfolding -> YJL100W_subunit in the cytoplasm. YJL100W_degradation_misfolding_c, no gene assigned.
- 789 H2O + 789 ATP + YJL100W_subunit -> 789 H+ + 789 phosphate + 47 L-glutamate + 9 L-methionine + 27 L-alanine + 31 L-glutamine + 789 ADP + 28 L-aspartate + 25 L-glycine + 29 L-arginine + 34 L-asparagine + 57 L-serine + 9 L-cysteine + 20 L-histidine + 26 L-isoleucine + 44 L-proline + 30 L-threonine + 15 L-tryptophan + 25 L-tyrosine + 51 L-leucine + 38 L-lysine + 31 L-phenylalanine + 32 L-valine in the cytoplasm. r_YJL100W_subunit_degradation, no gene assigned.
- H2O + GTP + YJL100W -> H+ + phosphate + GDP + YJL100W_COP_coated in the endoplasmic reticulum. YJL100W_s_COPII_normal_ERGL1A_sec_Sec12p_Sar1p_Sec23p_Sec24p_Erv29p_Bet1p_Bos1p_complex Pre budding complex forming for soluble proteins, no gene assigned.
- YJL100W -> YJL100W_mature in the Golgi. YJL100W Mature, no gene assigned.
- YJL129C_misfolding -> YJL129C_subunit in the cytoplasm. YJL129C_degradation_misfolding_c, no gene assigned.
- 1578 H2O + 1578 ATP + YJL129C_subunit -> 1578 H+ + 1578 phosphate + 62 L-glutamate + 27 L-methionine + 51 L-alanine + 41 L-glutamine + 1578 ADP + 92 L-aspartate + 70 L-glycine + 75 L-arginine + 83 L-asparagine + 122 L-serine + 9 L-cysteine + 38 L-histidine + 74 L-isoleucine + 49 L-proline + 75 L-threonine + 16 L-tryptophan + 43 L-tyrosine + 97 L-leucine + 84 L-lysine + 54 L-phenylalanine + 53 L-valine in the cytoplasm. r_YJL129C_subunit_degradation, no gene assigned.
- 15 GDP-alpha-D-mannose + YJL129C_M8 -> 15 GDP + YJL129C_M8_GNG_G1 in the Golgi. YJL129C M8 GLNG Golgi N linked glycosylation I sec Och1p complex, no gene assigned.
- 135 GDP-alpha-D-mannose + YJL129C_M8_GNG_G1 -> 135 GDP + YJL129C_M8_GNG_G2 in the Golgi. YJL129C M8 GLNG Golgi N linked glycosylation II sec MPOLI complex, no gene assigned.
- 450 GDP-alpha-D-mannose + YJL129C_M8_GNG_G2 -> 450 GDP + YJL129C_M8_GNG_G3 in the Golgi. YJL129C M8 GLNG Golgi N linked glycosylation III sec MPoLII complex, no gene assigned.
- 15 GDP-alpha-D-mannose + YJL129C_M8_GNG_G3 -> 15 GDP + YJL129C_M8_GNG_G4 in the Golgi. YJL129C M8 GLNG Golgi N linked glycosylation II sec Mnn1p Mnn2p Mnn5p complex, no gene assigned.
- YJL129C_M8_GNG_G4 -> YJL129C_M8_GNG_G4_mature in the Golgi. YJL129C_M8_GNG_G4 Mature, no gene assigned.
- YJL133W_peptide -> YJL133W_folding in the mitochondrion. YJL133W folding into m, no gene assigned.
- YJL133W_folding -> YJL133W_misfolding in the mitochondrion. YJL133W Misfolding, no gene assigned.
- YJL133W_misfolding -> YJL133W_subunit in the mitochondrion. YJL133W Misfolding, no gene assigned.
- 10 H2O + 10 ATP + YJL134W -> 10 H+ + 10 phosphate + 10 ADP + YJL134W_misf in the endoplasmic reticulum. YJL134W ERAD misfold sec Kar2p complex, no gene assigned.
- YJL134W_misf -> YJL134W_misf_G1 in the endoplasmic reticulum. YJL134W_ERAD2B, no gene assigned.
- YJL134W_misf_G1 -> YJL134W_misf_G2 in the endoplasmic reticulum. YJL134W_ER no real function3, no gene assigned.
- YJL134W_misf_G2 -> YJL134W_misf_G3 in the endoplasmic reticulum. YJL134W_ER no real function4, no gene assigned.
- YJL134W_misf_G3 -> YJL134W_misf_G4 in the endoplasmic reticulum. YJL134W_GPImisfoldII, no gene assigned.
- YJL134W_misf_G4 -> YJL134W_misf_G5 in the endoplasmic reticulum. YJL134W sec Cue1p Ubc6p Ubc7p Hrd1p Hrd3p Der1p complex, no gene assigned.
- YJL134W_misf_G4 -> YJL134W_misf_G5 in the endoplasmic reticulum. YJL134W_ERADM2_sec_Cue1p_Ubc6p_Ubc7p_Doa10p_complex, no gene assigned.
- YJL134W_misf -> YJL134W_misf2 in the endoplasmic reticulum. YJL134W_cycle_accumulation, no gene assigned.
- 100 H2O + 100 ATP + YJL134W_misf2 -> 100 H+ + 100 phosphate + 100 ADP + YJL134W_misfolding_acc in the endoplasmic reticulum. YJL134W cycle accumulation sec acc kar2p complex, no gene assigned.
- YJL134W_misf_G6 -> YJL134W_misfolding in the cytoplasm. YJL134W ERAD sec Dsk2p Rad23p Uba1p complex, no gene assigned.
- YJL134W_misfolding -> YJL134W_subunit in the cytoplasm. YJL134W_degradation_misfolding_c, no gene assigned.
- 531 H2O + 531 ATP + YJL134W_subunit -> 531 H+ + 531 phosphate + 15 L-glutamate + 14 L-methionine + 14 L-alanine + 6 L-glutamine + 531 ADP + 14 L-aspartate + 27 L-glycine + 23 L-arginine + 16 L-asparagine + 26 L-serine + 13 L-cysteine + 10 L-histidine + 23 L-isoleucine + 22 L-proline + 21 L-threonine + 10 L-tryptophan + 24 L-tyrosine + 50 L-leucine + 20 L-lysine + 29 L-phenylalanine + 33 L-valine in the cytoplasm. r_YJL134W_subunit_degradation, no gene assigned.
- H2O + GTP + YJL134W -> H+ + phosphate + GDP + YJL134W_COP_coated in the endoplasmic reticulum. YJL134W_COPII_TransM_ERGL1B_sec_Sec12p_Sar1p_Sec23p_Sec24p_Bet1p_Bos1p_complex Pre budding complex forming for soluble proteins, no gene assigned.
- YJL134W -> YJL134W_mature in the Golgi. YJL134W Mature, no gene assigned.
- YJL137C_misfolding -> YJL137C_subunit in the cytoplasm. YJL137C_degradation_misfolding_c, no gene assigned.
- 494 H2O + 494 ATP + YJL137C_subunit -> 494 H+ + 494 phosphate + 26 L-glutamate + 7 L-methionine + 18 L-alanine + 22 L-glutamine + 494 ADP + 26 L-aspartate + 10 L-glycine + 15 L-arginine + 17 L-asparagine + 20 L-serine + 5 L-cysteine + 12 L-histidine + 25 L-isoleucine + 21 L-proline + 23 L-threonine + 6 L-tryptophan + 15 L-tyrosine + 49 L-leucine + 27 L-lysine + 23 L-phenylalanine + 14 L-valine in the cytoplasm. r_YJL137C_subunit_degradation, no gene assigned.
- 9 GDP-alpha-D-mannose + YJL137C_OG_M1 -> 9 GDP + YJL137C_OG_M1_GOG_G1 in the Golgi. YJL137C OG M1 GLOG Golgi O linked manosylation I sec Kre2p ktr1p ktr3p complex, no gene assigned.
- 6 GDP-alpha-D-mannose + YJL137C_OG_M1_GOG_G1 -> 6 GDP + YJL137C_OG_M1_GOG_G2 in the Golgi. YJL137C OG M1 GLOG Golgi O linked manosylation II sec Mnn1p complex, no gene assigned.
- YJL137C_OG_M1_GOG_G2 -> YJL137C_OG_M1_GOG_G2_mature in the Golgi. YJL137C_OG_M1_GOG_G2 Mature, no gene assigned.
- YJL139C_misfolding -> YJL139C_subunit in the cytoplasm. YJL139C_degradation_misfolding_c, no gene assigned.
- 529 H2O + 529 ATP + YJL139C_subunit -> 529 H+ + 529 phosphate + 32 L-glutamate + 8 L-methionine + 15 L-alanine + 10 L-glutamine + 529 ADP + 34 L-aspartate + 20 L-glycine + 28 L-arginine + 20 L-asparagine + 31 L-serine + 7 L-cysteine + 9 L-histidine + 18 L-isoleucine + 15 L-proline + 18 L-threonine + 8 L-tryptophan + 32 L-tyrosine + 34 L-leucine + 21 L-lysine + 29 L-phenylalanine + 19 L-valine in the cytoplasm. r_YJL139C_subunit_degradation, no gene assigned.
- 5 GDP-alpha-D-mannose + YJL139C_M8 -> 5 GDP + YJL139C_M8_GNG_G1 in the Golgi. YJL139C M8 GLNG Golgi N linked glycosylation I sec Och1p complex, no gene assigned.
- 45 GDP-alpha-D-mannose + YJL139C_M8_GNG_G1 -> 45 GDP + YJL139C_M8_GNG_G2 in the Golgi. YJL139C M8 GLNG Golgi N linked glycosylation II sec MPOLI complex, no gene assigned.
- 150 GDP-alpha-D-mannose + YJL139C_M8_GNG_G2 -> 150 GDP + YJL139C_M8_GNG_G3 in the Golgi. YJL139C M8 GLNG Golgi N linked glycosylation III sec MPoLII complex, no gene assigned.
- 5 GDP-alpha-D-mannose + YJL139C_M8_GNG_G3 -> 5 GDP + YJL139C_M8_GNG_G4 in the Golgi. YJL139C M8 GLNG Golgi N linked glycosylation II sec Mnn1p Mnn2p Mnn5p complex, no gene assigned.
- YJL139C_M8_GNG_G4 -> YJL139C_M8_GNG_G4_mature in the Golgi. YJL139C_M8_GNG_G4 Mature, no gene assigned.
- YJL166W_peptide -> YJL166W_folding in the mitochondrion. YJL166W folding into m, no gene assigned.
- YJL166W_folding -> YJL166W_misfolding in the mitochondrion. YJL166W Misfolding, no gene assigned.
- YJL166W_misfolding -> YJL166W_subunit in the mitochondrion. YJL166W Misfolding, no gene assigned.
- YJL168C_peptide -> YJL168C_folding in the nucleus. YJL168C folding into n, no gene assigned.
- YJL168C_folding -> YJL168C_misfolding in the nucleus. YJL168C Misfolding, no gene assigned.
- YJL168C_misfolding -> YJL168C_subunit in the nucleus. YJL168C Misfolding, no gene assigned.
- YJL180C_peptide -> YJL180C_folding in the mitochondrion. YJL180C folding into m, no gene assigned.
- YJL180C_folding -> YJL180C_misfolding in the mitochondrion. YJL180C Misfolding, no gene assigned.
- YJL180C_misfolding -> YJL180C_subunit in the mitochondrion. YJL180C Misfolding, no gene assigned.